Phenylpropanoid biosynthesis in Escherichia coli KTE107
Subsystem of AGORA2 Escherichia coli KTE107, a genome-scale metabolic model of Escherichia coli KTE107, version 2.01. It holds 4 reactions and 2 genes.

reaction | equation | compartment | EC | gene rule | PMID
CALDHOR: Coniferyl aldehyde:NADP oxidoreductase | Coniferaldehyde + Water + Nicotinamide adenine dinucleotide phosphate <=> Ferulate + 2 proton + Nicotinamide adenine dinucleotide phosphate - reduced | cytosol | - | A1WS_RS15650 or WP_001295619.1 | -
CALDOR: Coniferyl aldehyde:NAD oxidoreductase | Coniferaldehyde + Water + Nicotinamide adenine dinucleotide <=> Ferulate + 2 proton + Nicotinamide adenine dinucleotide - reduced | cytosol | - | WP_001295619.1 or A1WS_RS15650 | -
SALDOR: sinapoyl aldehyde:NADP oxidoreductase | Water + Nicotinamide adenine dinucleotide phosphate + Sinapaldehyde <=> 2 proton + Nicotinamide adenine dinucleotide phosphate - reduced + Sinapate | cytosol | - | WP_001295619.1 or A1WS_RS15650 | -
SPLALDOR: sinapoyl aldehyde:NAD oxidoreductase | Water + Nicotinamide adenine dinucleotide + Sinapaldehyde <=> 2 proton + Nicotinamide adenine dinucleotide - reduced + Sinapate | cytosol | - | WP_001295619.1 or A1WS_RS15650 | -

Genes: A1WS_RS15650, WP_001295619.1